One subsystem of Roseibacterium-elongatum (paromita98/RECONSTRUCTION-OF-GENOME-SCALE-METABOLIC-MODEL), a genome-scale metabolic model of Roseicyclus elongatus: 3 reactions and 4 genes.

1. Acetate:CoA ligase (AMP-forming), EC 6.2.1.1
   ATP + CoA + Acetate → PPi + H+ + AMP + Acetyl-CoA  (cytosol)
   Genes: NZ_CP004372_1_2118668_2117061 or NZ_CP004372_1_3227041_3228984 or NZ_CP004372_1_3516932_3515064 or NZ_CP004372_1_549935_551833

2. ATP:acetate adenylyltransferase, EC 6.2.1.1
   ATP + Acetate → PPi + Acetyl adenylate  (cytosol)
   Genes: NZ_CP004372_1_2118668_2117061 or NZ_CP004372_1_3227041_3228984 or NZ_CP004372_1_3516932_3515064 or NZ_CP004372_1_549935_551833

3. acetyl adenylate:CoA acetyltransferase, EC 6.2.1.1
   CoA + Acetyl adenylate → H+ + AMP + Acetyl-CoA  (cytosol)
   Genes: NZ_CP004372_1_2118668_2117061 or NZ_CP004372_1_3227041_3228984 or NZ_CP004372_1_3516932_3515064 or NZ_CP004372_1_549935_551833

Subsystem: PWY-8328